One subsystem of I46 (AGStecher/OMM12-Resource), a genome-scale metabolic model of [Clostridium] innocuum: 11 reactions and 4 genes.

- UDP-glucose <-> UDP-galactose in the cytosol. UDPglucose 4-epimerase (EC 5.1.3.2), encoded by QQR24878_1.
- UDP-N-acetylglucosamine <-> UDP-N-acetyl-D-galactosamine in the cytosol. UDP-N-acetyl-D-glucosamine 4-epimerase (EC 5.1.3.7), encoded by QQR24878_1.
- Glucose-1-phosphate <-> D-glucose-6-phosphate in the cytosol. alpha-D-Glucose 1-phosphate 1,6-phosphomutase (EC 5.4.2.2, 2.7.5.1), encoded by QQR24911_1.
- Ribose 1-phosphate <-> ribose-5-phosphate in the cytosol. D-Ribose 1,5-phosphomutase (EC 5.4.2.7, 2.7.5.6), encoded by QQR24911_1 or QQR25685_1.
- ATP + Galactose -> H+ + ADP + D-Galactose 1-phosphate in the cytosol. ATP:D-galactose 1-phosphotransferase (EC 2.7.1.6), encoded by QQR25239_1.
- dTDPglucose <-> dTDP-galactose in the cytosol. dTDPglucose 4-epimerase (EC 5.1.3.2), encoded by QQR24878_1.
- alpha-D-Hexose 1-phosphate <-> alpha-D-Hexose 6-phosphate in the cytosol. alpha-D-Hexose 1-phosphate 1,6-phosphomutase (EC 5.4.2.2, 2.7.5.1), encoded by QQR24911_1.
- Glucose-1-phosphate <-> beta-D-Glucose 6-phosphate in the cytosol. alpha-D-glucose 1,6-phosphomutase (EC 5.4.2.2, 2.7.5.1), encoded by QQR24911_1.
- Ribose 1-phosphate <-> alpha-D-Ribose 5-phosphate in the cytosol. D-Ribose 1,5-phosphomutase (EC 5.4.2.7, 2.7.5.6), encoded by QQR24911_1 or QQR25685_1.
- ATP + beta D-Galactose -> H+ + ADP + D-Galactose 1-phosphate in the cytosol. ATP:D-galactose 1-phosphotransferase (EC 2.7.1.6), encoded by QQR25239_1.
- ATP + alpha-D-Galactose -> H+ + ADP + D-Galactose 1-phosphate in the cytosol. ATP:D-galactose 1-phosphotransferase (EC 2.7.1.6), encoded by QQR25239_1.

Subsystem: D-galactose degradation I (Leloir pathway)